Phosphatidylcholine Biosynthesis PC(14:1(9Z)/20:3(8Z,11Z,14Z)) (SMP0080474, PW081490)

Organism: Bos taurus
Category: Metabolic
Propagated by homology from PW015132

Reactions and transport:
1. Ethanolamine + Adenosine triphosphate => Adenosine diphosphate + Hydrogen Ion + O-Phosphoethanolamine; catalysed by Choline kinase alpha (CHKA); EC 2.7.1.82
2. Cytidine triphosphate + O-Phosphoethanolamine => CDP-Ethanolamine + Pyrophosphate; catalysed by Ethanolamine-phosphate cytidylyltransferase (PCYT2); EC 2.7.7.14
3. DG(14:1(9Z)/20:3(8Z,11Z,14Z)/0:0) + CDP-Ethanolamine => Cytidine monophosphate + PE(14:1(9Z)/20:3(8Z,11Z,14Z)); catalysed by Ethanolaminephosphotransferase 1 (SELENOI)
4. Transport: PE(14:1(9Z)/20:3(8Z,11Z,14Z)) [Endoplasmic Reticulum Membrane] => PE(14:1(9Z)/20:3(8Z,11Z,14Z)) [Mitochondrial membrane]
5. Transport: PE(14:1(9Z)/20:3(8Z,11Z,14Z)) [Mitochondrial Inner Membrane] => PE(14:1(9Z)/20:3(8Z,11Z,14Z)) [Mitochondrial membrane]
6. PE(14:1(9Z)/20:3(8Z,11Z,14Z)) + S-Adenosylmethionine => S-Adenosylhomocysteine + PE-NMe(14:1(9Z)/20:3(8Z,11Z,14Z)); catalysed by Phosphatidylethanolamine N-methyltransferase (PEMT)
7. PE-NMe(14:1(9Z)/20:3(8Z,11Z,14Z)) + S-Adenosylmethionine => S-Adenosylhomocysteine + PE-NMe2(14:1(9Z)/20:3(8Z,11Z,14Z)); catalysed by Phosphatidylethanolamine N-methyltransferase (PEMT); EC 2.1.1.71
8. PE-NMe2(14:1(9Z)/20:3(8Z,11Z,14Z)) + S-Adenosylmethionine => S-Adenosylhomocysteine + PC(14:1(9Z)/20:3(8Z,11Z,14Z)); catalysed by Phosphatidylethanolamine N-methyltransferase (PEMT); EC 2.1.1.71
9. Transport: PC(14:1(9Z)/20:3(8Z,11Z,14Z)) [Endoplasmic Reticulum Membrane] => PC(14:1(9Z)/20:3(8Z,11Z,14Z)) [Mitochondrial membrane]
10. Choline + Adenosine triphosphate => Adenosine diphosphate + Phosphorylcholine; catalysed by Choline kinase alpha (CHKA)
11. Cytidine triphosphate + Phosphorylcholine => CDP-Choline + Pyrophosphate; catalysed by Ethanolamine-phosphate cytidylyltransferase (PCYT2); EC 2.7.7.15
12. DG(14:1(9Z)/20:3(8Z,11Z,14Z)/0:0) + CDP-Choline => Cytidine monophosphate + Hydrogen Ion + PC(14:1(9Z)/20:3(8Z,11Z,14Z)); catalysed by Ethanolaminephosphotransferase 1 (SELENOI)
13. PS(14:1(9Z)/20:3(8Z,11Z,14Z)) => PE(14:1(9Z)/20:3(8Z,11Z,14Z)) + Carbon dioxide; catalysed by Phosphatidylserine decarboxylase proenzyme, mitochondrial (PISD)

Proteins:
Phosphatidylethanolamine N-methyltransferase (PEMT, Q7YRH6); Phosphatidylserine decarboxylase proenzyme, mitochondrial (PISD, Q58DH2); Ethanolamine-phosphate cytidylyltransferase (PCYT2, Q5EA75); Choline kinase alpha (CHKA, F1MI39); Ethanolaminephosphotransferase 1 (SELENOI, Q17QM4)

Metabolites:
Adenosine diphosphate; Adenosine triphosphate; CDP-Choline; CDP-Ethanolamine; Carbon dioxide; Choline; Cytidine monophosphate; Cytidine triphosphate; DG(14:1(9Z)/20:3(8Z,11Z,14Z)/0:0); Ethanolamine; Hydrogen Ion; O-Phosphoethanolamine; PC(14:1(9Z)/20:3(8Z,11Z,14Z)); PE(14:1(9Z)/20:3(8Z,11Z,14Z)); PE-NMe(14:1(9Z)/20:3(8Z,11Z,14Z)); PE-NMe2(14:1(9Z)/20:3(8Z,11Z,14Z)); PS(14:1(9Z)/20:3(8Z,11Z,14Z)); Phosphorylcholine; Pyrophosphate; S-Adenosylhomocysteine; S-Adenosylmethionine

Description:
Phosphatidylcholines (PC) are a class of phospholipids that incorporate a phosphocholine headgroup into a diacylglycerol backbone. They are the most abundant phospholipid in eukaryotic cell membranes and has both structural and signalling roles. In eukaryotes, there exist two phosphatidylcholine biosynthesis pathways: the Kennedy pathway and the methylation pathway. The Kennedy pathway begins with the direct phosphorylation of free choline into phosphocholine followed by conversion into CDP-choline and subsequently phosphatidylcholine. It is the major synthesis route in animals. The methylation pathway involves the 3 successive methylations of phosphatidylethanolamine to form phosphatidylcholine. The first reaction of the Kennedy pathway involves the cytosol-localized enzyme choline/ethanolamine kinase catalyzing the conversion of choline into phosphocholine. Second, choline-phosphate cytidylyltransferase, localized to the endoplasmic reticulum membrane, catalyzes the conversion of phosphocholine to CDP-choline. Last, choline/ethanolaminephosphotransferase catalyzes phosphatidylcholine biosynthesis from CDP-choline. It requires either magnesium or manganese ions as cofactors. A parallel Kennedy pathway forms phosphatidylethanolamine from ethanolamine - the only difference being a different enzyme, ethanolamine-phosphate cytidylyltransferase, catalyzing the second step. Phosphatidylethanolamine is also synthesized from phosphatidylserine in the mitochondrial membrane by phosphatidylserine decarboxylase. Phosphatidylethanolamine funnels into the methylation pathway in which phosphatidylethanolamine N-methyltransferase (PEMT) then catalyzes three sequential N-methylation steps to convert phosphatidylethanolamine to phosphatidylcholine. PEMT uses S-adenosyl-L-methionine as a methyl donor.